bin21.fa_assembly.RAST.mdl (vicru93/Community-scale-metabolic-modelling-in-AD): Alanine, aspartate and glutamate metabolism
Organism: an organism or community that the file does not name
17 reactions and 39 genes.
The model file names no subsystems; reactions are grouped by the subsystem or pathway that their identifiers have in BiGG, VMH, KEGG or MetaCyc, so a group may be only a fragment of its pathway.

reaction | equation | compartment | EC | gene rule | PMID
Carbon-dioxide:ammonia ligase (ADP-forming,carbamate-phosphorylating) | H2O + 2 ATP + CO2 + NH3 → 2 ADP + Phosphate + 3 H+ + Carbamoylphosphate | cytosol | 6.3.4.16 | bin21.fa_assembly.RAST.CDS.1154_mRNA and bin21.fa_assembly.RAST.CDS.1154 | -
L-Alanine:NAD+ oxidoreductase (deaminating) | H2O + NAD + L-Alanine ⇌ NADH + NH3 + Pyruvate + H+ | cytosol | 1.4.1.1 | bin21.fa_assembly.RAST.CDS.1188 and bin21.fa_assembly.RAST.CDS.1188_mRNA | -
L-Alanine:2-oxoglutarate aminotransferase | 2-Oxoglutarate + L-Alanine ⇌ Pyruvate + L-Glutamate | cytosol | 2.6.1.2 | bin21.fa_assembly.RAST.CDS.1957 and bin21.fa_assembly.RAST.CDS.1957_mRNA | -
L-Glutamate:ammonia ligase (ADP-forming) | ATP + NH3 + L-Glutamate → ADP + Phosphate + L-Glutamine + H+ | cytosol | 6.3.1.2 | bin21.fa_assembly.RAST.CDS.501_mRNA and bin21.fa_assembly.RAST.CDS.501 | -
L-aspartate:L-glutamine amido-ligase (AMP-forming) | H2O + ATP + L-Aspartate + L-Glutamine → PPi + AMP + L-Glutamate + 2 H+ + L-Asparagine | cytosol | 6.3.5.4 | bin21.fa_assembly.RAST.CDS.498_mRNA and bin21.fa_assembly.RAST.CDS.498 | -
L-Glutamate:NADP+ oxidoreductase (deaminating) | H2O + NADP + L-Glutamate ⇌ NADPH + NH3 + 2-Oxoglutarate + H+ | cytosol | 1.4.1.4, 1.4.1.3 | (bin21.fa_assembly.RAST.CDS.1167 and bin21.fa_assembly.RAST.CDS.1167_mRNA) or (bin21.fa_assembly.RAST.CDS.499_mRNA and bin21.fa_assembly.RAST.CDS.499) or (bin21.fa_assembly.RAST.CDS.500_mRNA and bin21.fa_assembly.RAST.CDS.1913 and bin21.fa_assembly.RAST.CDS.1913_mRNA and bin21.fa_assembly.RAST.CDS.1716_mRNA and bin21.fa_assembly.RAST.CDS.1716 and bin21.fa_assembly.RAST.CDS.500) | -
L-Aspartate:2-oxoglutarate aminotransferase | 2-Oxoglutarate + L-Aspartate ⇌ L-Glutamate + Oxaloacetate | cytosol | 2.6.1.1 | bin21.fa_assembly.RAST.CDS.2091 or bin21.fa_assembly.RAST.CDS.2091 | -
L-Glutamate:NADP+ oxidoreductase (transaminating) | NADP + 2 L-Glutamate ⇌ NADPH + 2-Oxoglutarate + L-Glutamine + H+ | cytosol | 1.4.1.13 | bin21.fa_assembly.RAST.CDS.499 and bin21.fa_assembly.RAST.CDS.500_mRNA and bin21.fa_assembly.RAST.CDS.1913 and bin21.fa_assembly.RAST.CDS.499_mRNA and bin21.fa_assembly.RAST.CDS.1913_mRNA and bin21.fa_assembly.RAST.CDS.1716_mRNA and bin21.fa_assembly.RAST.CDS.1716 and bin21.fa_assembly.RAST.CDS.500 | -
L-Glutamine amidohydrolase | H2O + L-Glutamine → NH3 + L-Glutamate | cytosol | 6.3.5.5, 6.3.5.4, 3.5.1.38, 3.5.1.2 | bin21.fa_assembly.RAST.CDS.1804 and bin21.fa_assembly.RAST.CDS.2058 and bin21.fa_assembly.RAST.CDS.1804_mRNA and bin21.fa_assembly.RAST.CDS.2057_mRNA and bin21.fa_assembly.RAST.CDS.2057 and bin21.fa_assembly.RAST.CDS.2120 and bin21.fa_assembly.RAST.CDS.2058_mRNA | -
(S)-1-pyrroline-5-carboxylate:NADP+ oxidoreductase | 2 H2O + NADP + 1-Pyrroline-5-carboxylate ⇌ NADPH + L-Glutamate + H+ | cytosol | 1.5.1.12 | bin21.fa_assembly.RAST.CDS.1384 | -
L-glutamine:D-fructose-6-phosphate isomerase (deaminating) | L-Glutamine + D-fructose-6-phosphate → L-Glutamate + D-Glucosamine phosphate | cytosol | 2.6.1.16 | - | -
L-Asparagine amidohydrolase | H2O + L-Asparagine → NH3 + L-Aspartate | cytosol | 3.5.1.1, 3.5.1.38 | bin21.fa_assembly.RAST.CDS.1678_mRNA and bin21.fa_assembly.RAST.CDS.1678 | -
L-Aspartic acid:oxygen oxidoreductase (deaminating) | H2O + O2 + L-Aspartate → NH3 + H2O2 + Oxaloacetate | cytosol | 1.4.3.16, 1.4.3.2 | bin21.fa_assembly.RAST.CDS.2166 and bin21.fa_assembly.RAST.CDS.2166_mRNA | -
L-Aspartate:ammonia ligase (AMP-forming) | ATP + NH3 + L-Aspartate → PPi + AMP + 2 H+ + L-Asparagine | cytosol | 6.3.1.1, 6.3.5.4 | bin21.fa_assembly.RAST.CDS.1839_mRNA and bin21.fa_assembly.RAST.CDS.1839 | -
L-Citrulline:L-aspartate ligase (AMP-forming) | ATP + L-Aspartate + Citrulline → PPi + AMP + 2 H+ + L-Argininosuccinate | cytosol | 6.3.4.5 | bin21.fa_assembly.RAST.CDS.1021 and bin21.fa_assembly.RAST.CDS.1021_mRNA | -
2-(Nomega-L-arginino)succinate arginine-lyase (fumarate-forming) | L-Argininosuccinate ⇌ L-Arginine + Fumarate | cytosol | 4.3.2.1 | bin21.fa_assembly.RAST.CDS.1027_mRNA and bin21.fa_assembly.RAST.CDS.1027 | -
L-Alanine:glyoxylate aminotransferase | L-Alanine + Glyoxalate → Pyruvate + Glycine | cytosol | 2.6.1.44 | - | -

Genes: bin21.fa_assembly.RAST.CDS.2166, bin21.fa_assembly.RAST.CDS.2166_mRNA, bin21.fa_assembly.RAST.CDS.498_mRNA, bin21.fa_assembly.RAST.CDS.498, bin21.fa_assembly.RAST.CDS.1957, bin21.fa_assembly.RAST.CDS.1957_mRNA, bin21.fa_assembly.RAST.CDS.1027_mRNA, bin21.fa_assembly.RAST.CDS.1027, bin21.fa_assembly.RAST.CDS.1839_mRNA, bin21.fa_assembly.RAST.CDS.1839, bin21.fa_assembly.RAST.CDS.501_mRNA, bin21.fa_assembly.RAST.CDS.501, bin21.fa_assembly.RAST.CDS.1154_mRNA, bin21.fa_assembly.RAST.CDS.1154, bin21.fa_assembly.RAST.CDS.1804, bin21.fa_assembly.RAST.CDS.2058, bin21.fa_assembly.RAST.CDS.1804_mRNA, bin21.fa_assembly.RAST.CDS.2057_mRNA, bin21.fa_assembly.RAST.CDS.2057, bin21.fa_assembly.RAST.CDS.2120, bin21.fa_assembly.RAST.CDS.2058_mRNA, bin21.fa_assembly.RAST.CDS.1167, bin21.fa_assembly.RAST.CDS.1167_mRNA, bin21.fa_assembly.RAST.CDS.499_mRNA, bin21.fa_assembly.RAST.CDS.499, bin21.fa_assembly.RAST.CDS.500_mRNA, bin21.fa_assembly.RAST.CDS.1913, bin21.fa_assembly.RAST.CDS.1913_mRNA, bin21.fa_assembly.RAST.CDS.1716_mRNA, bin21.fa_assembly.RAST.CDS.1716, bin21.fa_assembly.RAST.CDS.500, bin21.fa_assembly.RAST.CDS.1188, bin21.fa_assembly.RAST.CDS.1188_mRNA, bin21.fa_assembly.RAST.CDS.2091, bin21.fa_assembly.RAST.CDS.1021, bin21.fa_assembly.RAST.CDS.1021_mRNA, bin21.fa_assembly.RAST.CDS.1678_mRNA, bin21.fa_assembly.RAST.CDS.1678, bin21.fa_assembly.RAST.CDS.1384